Steroid metabolism in Escherichia coli KTE136
Subsystem of AGORA2 Escherichia coli KTE136, a genome-scale metabolic model of Escherichia coli KTE136, version 2.01. It holds 3 reactions and 5 genes.

1. 3alpha,7alpha,24-trihydroxy-5beta-cholestanoyl-CoA oxidoreductase (NAD)
   25(S)-trihydroxycoprostanoyl-CoA + Nicotinamide adenine dinucleotide <=> 3a,7a-Dihydroxy-5b-24-oxocholestanoyl-CoA + proton + Nicotinamide adenine dinucleotide - reduced  (cytosol)
   Genes: A1YO_RS08580 or A1YO_RS01065

2. 11-Deoxycorticosterone ketol-isomerase
   11-deoxycorticosterone <=> 20-Hydroxy-3-oxopregn-4-en-21-al  (cytosol)
   Genes: A1YO_RS06515 or WP_000724173.1

3. 20Alpha-Hydroxycholesterol, Hydrogen-Donor:Oxygen Oxidoreductase (17-Alpha-Hydroxylating), EC 1.14.99.9
   20-hydroxycholesterol + proton + Nicotinamide adenine dinucleotide phosphate - reduced + O2 => 17Alpha,20Alpha-Dihydroxycholesterol + Water + Nicotinamide adenine dinucleotide phosphate  (cytosol)
   Genes: WP_000105636.1